AGORA2 Enterococcus faecalis TR161: Squalene and cholesterol synthesis
Organism: Enterococcus faecalis TR161
5 reactions and 5 genes.

1. Hydroxymethylglutaryl CoA synthase, EC 2.3.3.10
   CoA + H+ + Hydroxymethylglutaryl-CoA <=> Acetoacetyl-CoA + Acetyl-CoA + H2O  (cytosol)
   Genes: WQ5_RS09060
   MetaNetX MNXR100660

2. Mevalonate Kinase (ATP) Cytosol
   ATP + (R)-mevalonate => (R)-5-phosphonatomevalonate(3-) + ADP + H+  (cytosol)
   Genes: WQ5_RS06755
   MetaNetX MNXR3507

3. Phosphomevalonate Kinase, Cytosol
   (R)-5-phosphonatomevalonate(3-) + ATP => (R)-5-Diphosphomevalonate + ADP  (cytosol)
   Genes: WQ5_RS06745
   MetaNetX MNXR69766

4. Diphosphomevalonate Decarboxylase, Cytosol
   (R)-5-Diphosphomevalonate + ATP => ADP + CO2 + Isopentenyl diphosphate + phosphate  (cytosol)
   Genes: WQ5_RS06750
   MetaNetX MNXR68753

5. Isopentenyl-Diphosphate D-Isomerase, EC 5.3.3.2
   Isopentenyl diphosphate <=> Dimethylallyl diphosphate  (cytosol)
   Genes: WQ5_RS06740
   Rhea 23287; KEGG R01123; MetaNetX MNXR100796

Genes: WQ5_RS06750, WQ5_RS09060, WQ5_RS06740, WQ5_RS06755, WQ5_RS06745